Drug metabolism - other enzymes in Veillonella atypica
Subsystem of 39777.9 (emmamglass/PATHGENN), a genome-scale metabolic model of Veillonella atypica. It holds 6 reactions and 7 genes.
The model file names no subsystems; reactions are grouped by the subsystem or pathway that their identifiers have in BiGG, VMH, KEGG or MetaCyc, so a group may be only a fragment of its pathway.
Identifiers like vat:B7L28_02160 are KEGG genes, often of other species, which seem to stand in for this genome's matching genes.

- 5'-Deoxy-5-fluorocytidine + H2O + H+ <-> Doxifluridine + NH3 in the cytosol. 5'-deoxy-5-fluorocytidine aminohydrolase (EC 3.5.4.5), encoded by vat:B7L28_02160.
- 6-Methylmercaptopurine + PRPP <-> 6-Methylthioinosine-5'-monophosphate + PPi + H+ in the cytosol. 6-Methylthiopurine 5'-Monophosphate Ribonucleotide:Diphosphate Phospho-D-Ribosyltransferase (EC 2.4.2.8), encoded by vat:B7L28_02600.
- Mercaptopurine + PRPP <-> 6-Thioinosine 5'-monophosphate + PPi + H+ in the cytosol. 6-Thioinosine 5'-Monophosphate:Diphosphate Phospho-D-Ribosyltransferase (EC 2.4.2.8), encoded by vat:B7L28_02600.
- 6-Thioinosine 5'-monophosphate + H2O + NAD <-> 6-Thioxanthine 5'-monophosphate + NADH + H+ in the cytosol. 6-thioinosine 5'-monophosphate:NAD+ oxidoreductase (EC 1.1.1.205), encoded by bhl:Bache_0193 or vat:B7L28_05165 or pab:PAB1250.
- L-Glutamine + 6-Thioxanthine 5'-monophosphate + H2O + ATP <-> 6-Thioguanosine monophosphate + L-Glutamate + PPi + AMP + 3 H+ in the cytosol. 6-Thioxanthine 5'-Monophosphate:L-Glutamine Amido-Ligase (Amp-Forming) (EC 6.3.5.2), encoded by vat:B7L28_02385 or vat:B7L28_00835.
- Thioguanine + PRPP <-> PPi + H+ + 6-Thioguanosine monophosphate in the cytosol. 6-Thioguanosine Monophosphate:Diphosphate Phospho-D-Ribosyltransferase (EC 2.4.2.8), encoded by vat:B7L28_02600.